AGORA2 Escherichia coli TW10598: Heme synthesis
Organism: Escherichia coli TW10598
9 reactions and 8 genes.

1. Ferrochelatase, Cytosol
   Fe2+ + Protoporphyrin => 2 H+ + Protoheme  (cytosol)
   Genes: TW10598_RS04395

2. Heme O synthase, EC 2.5.1.-
   Farnesyl diphosphate + H2O + Protoheme => Heme O + Diphosphate  (cytosol)
   Genes: TW10598_RS04135

3. glutamate-1-semialdehyde aminotransferase, EC 5.4.3.8
   L-Glutamate 1-semialdehyde <=> 5-Amino-4-oxopentanoate  (cytosol)
   Genes: TW10598_RS02425

4. Porphobilinogen Synthase, EC 4.2.1.24
   2 5-Amino-4-oxopentanoate => 2 H2O + H+ + Porphobilinogen  (cytosol)
   Genes: TW10598_RS03840

5. Hydroxymethylbilane Synthase, EC 2.5.1.61, 4.3.1.8
   H2O + 4 Porphobilinogen => Hydroxymethylbilane + 4 Ammonium  (cytosol)
   Genes: TW10598_RS23815

6. Uroporphyrinogen-Iii Synthase, EC 4.2.1.75
   Hydroxymethylbilane => H2O + Uroporphyrinogen III  (cytosol)
   Genes: TW10598_RS23810

7. Uroporphyrinogen Decarboxylase (Uroporphyrinogen Iii), EC 4.1.1.37
   4 H+ + Uroporphyrinogen III => 4 CO2 + Coproporphyrinogen III  (cytosol)
   Genes: TW10598_RS24825

8. Coproporphyrinogen Oxidase (O2 Required), EC 1.3.3.3
   Coproporphyrinogen III + 2 H+ + O2 => 2 CO2 + 2 H2O + Protoporphyrinogen IX  (cytosol)
   Genes: TW10598_RS15710

9. uroporphyrinogen decarboxylase (uroporphyrinogen I), EC 4.1.1.37
   UroporphyrinogenI + 4 H+ => 4 CO2 + Coproporphyrinogen I  (cytosol)
   Genes: TW10598_RS24825